One subsystem of AGORA2 Bacillus cereus AH820, a genome-scale metabolic model of Bacillus cereus AH820, version 2.01: 4 reactions and 4 genes.

reaction | equation | compartment | EC | gene rule | PMID
(R)-reticuline:NADP+ oxidoreductase | 1,2-Dehydroreticulinium + NADPH <=> NADP+ + (R)-Reticuline | cytosol | - | BCAH820_RS12935 | -
S-Adenosyl-L-methionine:unsaturated-phospholipid methyltransferase | S-Adenosyl-L-methionine + Phospholipid olefinic fatty acid <=> S-Adenosyl-L-homocysteine + H+ + Phospholipid methylene fatty acid | cytosol | - | BCAH820_RS08090 or WP_001187667.1 | -
S-Adenosyl-L-methionine: Avermectin B2a aglycone methyltransferase | Avermectin B2a aglycone + S-Adenosyl-L-methionine <=> S-Adenosyl-L-homocysteine + Avermectin A2a aglycone + H+ | cytosol | - | BCAH820_RS06475 | -
S-adenosyl-L-homocysteine:Norgalanthamine N-methyltransferase | S-Adenosyl-L-methionine + Epinorgalanthamine <=> S-Adenosyl-L-homocysteine + Galanthamine + H+ | cytosol | - | BCAH820_RS06475 | -

Genes: BCAH820_RS12935, BCAH820_RS08090, WP_001187667.1, BCAH820_RS06475

Subsystem: Isoquinoline alkaloid biosynthesis